Drug metabolism - other enzymes in Streptococcus sp. FDAARGOS_520
Subsystem of 2420308.3 (emmamglass/Bacterial_Pathogens_GENRE_Database), a genome-scale metabolic model of Streptococcus sp. FDAARGOS_520. It holds 10 reactions and 12 genes.
The model file names no subsystems; reactions are grouped by the subsystem or pathway that their identifiers have in BiGG, VMH, KEGG or MetaCyc, so a group may be only a fragment of its pathway.
The model names genes by KEGG entries, such as sag:SAG0953. These are probably homologs, not this organism's own genes.

- 5'-Deoxy-5-fluorocytidine + H2O + H+ <-> Doxifluridine + NH3 in the cytosol. 5'-deoxy-5-fluorocytidine aminohydrolase (EC 3.5.4.5), encoded by sag:SAG0953 or sagp:V193_04415.
- 6-Methylmercaptopurine + PRPP <-> 6-Methylthioinosine-5'-monophosphate + PPi + H+ in the cytosol. 6-Methylthiopurine 5'-Monophosphate Ribonucleotide:Diphosphate Phospho-D-Ribosyltransferase (EC 2.4.2.8), encoded by sag:SAG0015.
- Mercaptopurine + PRPP <-> 6-Thioinosine 5'-monophosphate + PPi + H+ in the cytosol. 6-Thioinosine 5'-Monophosphate:Diphosphate Phospho-D-Ribosyltransferase (EC 2.4.2.8), encoded by sag:SAG0015.
- H2O + NAD + 6-Thioinosine 5'-monophosphate <-> 6-Thioxanthine 5'-monophosphate + NADH + H+ in the cytosol. 6-thioinosine 5'-monophosphate:NAD+ oxidoreductase (EC 1.1.1.205), encoded by acf:AciM339_0729 or sag:SAG2159 or mvu:Metvu_1243.
- H2O + ATP + L-Glutamine + 6-Thioxanthine 5'-monophosphate <-> 6-Thioguanosine monophosphate + PPi + AMP + L-Glutamate + 3 H+ in the cytosol. 6-Thioxanthine 5'-Monophosphate:L-Glutamine Amido-Ligase (Amp-Forming) (EC 6.3.5.2), encoded by sag:SAG0967.
- Thioguanine + PRPP <-> 6-Thioguanosine monophosphate + PPi + H+ in the cytosol. 6-Thioguanosine Monophosphate:Diphosphate Phospho-D-Ribosyltransferase (EC 2.4.2.8), encoded by sag:SAG0015.
- Ribose 1-phosphate + 5-FU -> 5-Fluorouridine + Phosphate in the cytosol. 5-fluorouridine:phosphate alpha-D-ribosyltransferase (EC 2.4.2.3), encoded by glo:Glov_2578 or spy:SPy_1869.
- ATP + 5-Fluorouridine <-> 5-Fluorouridine monophosphate + ADP + H+ in the cytosol. ATP:5-fluorouridine 5'-phosphotransferase (EC 2.7.1.48), encoded by sag:SAG0826.
- SN-38G + H2O <-> SN-38 + beta-D-Glucuronic acid in the cytosol. SN38 glucuronide glucuronosohydrolase (EC 3.2.1.31), encoded by sag:SAG0698.
- Floxuridine + ATP <-> 5-Fluorodeoxyuridine monophosphate + ADP + H+ in the cytosol. ATP:5-fluorodeoxyuridine 5'-phosphotransferase (EC 2.7.1.21), encoded by sagm:BSA_11480.

Genes: sag:SAG0953, sagp:V193_04415, sag:SAG0015, glo:Glov_2578, spy:SPy_1869, sag:SAG0698, acf:AciM339_0729, sag:SAG2159, mvu:Metvu_1243, sag:SAG0967, sag:SAG0826, sagm:BSA_11480